One subsystem of AGORA2 Salmonella enterica subsp enterica serovar Typhi str CT18, a genome-scale metabolic model of Salmonella enterica subsp enterica serovar Typhi str CT18, version 2.01: 25 reactions and 42 genes.

reaction | equation | compartment | EC | gene rule | PMID
arabinose-5-phosphate isomerase | D-ribulose 5-phosphate(2-) ⇌ D-Arabinose 5-phosphate | cytosol | 5.3.1.13 | STY3494 or STY3163 | -
L-arabinose isomerase | L-arabinose ⇌ L-Ribulose | cytosol | 5.3.1.4 | (NP_454714.1 or NP_457411.1 or STY0119) or (STY2293 or NP_456065.1 or STY2317 or STY1655) | -
2-deoxy-D-gluconate 3-dehydrogenase | 2-Deoxy-D-gluconate + NAD+ ⇌ 3-Dehydro-2-deoxy-D-gluconate + H+ + NADH | cytosol | - | NP_457412.1 or STY3162 | -
D ribose aldose ketose isomerase | D-ribose ⇌ D-ribulose | cytosol | - | STY1326 | -
L-Galactono-1,4-lactone:oxygen 3-oxidoreductase | L-Galactono-1,4-lactone + O2 ⇌ L-ascorbate + Hydrogen peroxide + H+ | cytosol | - | NP_457765.1 | -
ATP:D-galacturonate 1-phosphotransferase | ATP + D-Galacturonate ⇌ ADP + D-Galacturonate 1-phosphate | cytosol | - | NP_456668.1 | -
glucuronate isomerase (D-glucuronate) | D-glucuronate ⇌ D-Fructuronate | cytosol | 5.3.1.12 | NP_457532.1 or STY3308 | -
Mannonate oxidoreductase | D-Mannonate + NAD+ ⇌ D-Fructuronate + H+ + NADH | cytosol | 1.1.1.57 | NP_457531.1 or STY1553 or STY3307 or NP_455972.1 | -
glucuronate isomerase (D-galacturonate) | D-Galacturonate ⇌ D-Tagaturonate | cytosol | 5.3.1.12 | STY3308 or NP_457532.1 | -
3-keto-L-gulonate 6-phosphate decarboxylase | 3-keto-L-gulonate-6-phosphate + H+ → CO2 + L-Xylulose 5-phosphate | cytosol | 4.1.1.85 | STY4742 | -
L-ribulose-5-phosphate 3-epimerase | L-Ribulose 5-phosphate ⇌ L-Xylulose 5-phosphate | cytosol | 5.1.3.22, 5.-.-.- | 220341.7.4408_38.peg or 220341.7.4844_37.peg | -
lacaldehyde reductase (R-propane-1,2-diol forming) | H+ + (R)-lactaldehyde + NADH ⇌ (R)-propane-1,2-diol + NAD+ | cytosol | 1.1.1.77 | STY3112 | -
Lacaldehyde reductase (R-propane-1,2-diol forming), NADPH | H+ + (R)-lactaldehyde + NADPH ⇌ (R)-propane-1,2-diol + NADP+ | cytosol | 1.1.1.21 | STY2257 | -
D-mannonate hydrolyase | D-Mannonate → 2-Dehydro-3-deoxy-D-gluconate + H2O | cytosol | 4.2.1.8 | STY3306 | -
2-dehydro-3-deoxygluconokinase | 2-Dehydro-3-deoxy-D-gluconate + ATP → 2-Dehydro-3-deoxy-D-gluconate 6-phosphate + ADP + H+ | cytosol | 2.7.1.178, 2.7.1.45 | STY4191 | -
2-deoxy-D-gluconate 3-dehydrogenase | 2-Dehydro-3-deoxy-D-gluconate + NAD+ ⇌ 2,5-Diketo-3-deoxy-D-gluconate + H+ + NADH | cytosol | - | NP_457412.1 or STY3162 | -
ATP:D-ribulose-5-phosphate 1-phosphotransferase | ATP + D-ribulose 5-phosphate(2-) ⇌ ADP + H+ + D-Ribulose 1,5-bisphosphate | cytosol | 2.7.1.19 | NP_458437.1 or STY4927 | -
L-ribulose-phosphate 4-epimerase | L-Ribulose 5-phosphate ⇌ D-xylulose 5-phosphate(2-) | cytosol | 5.1.3.4 | STY0118 or NP_454713.1 | -
Rhamnulokinase | ATP + L-xylulose ⇌ ADP + H+ + L-Xylulose 1-phosphate | cytosol | 2.7.1.5 | STY3826 or NP_458003.1 | -
UDP galactose:undecaprenyl-phosphate galactose phosphotransferase | Undecaprenyl phosphate + UDP-D-galactose(2-) ⇌ alpha-D-Galactosyl-diphosphoundecaprenol + UMP | cytosol | - | STY2291 or NP_456630.1 | -
UDP-glucose 4,6-hydro-lyase (UDP-4-dehydro-6-deoxy-D-glucose-forming) | UDPglucose ⇌ H2O + UDP-4-dehydro-6-deoxy-D-glucose | cytosol | - | STY3306 | -
UDPglucoseNAD+ oxidoreductase | H2O + 2 NAD+ + UDPglucose ⇌ 3 H+ + 2 NADH + UDP-D-glucuronate | cytosol | 1.1.1.22 | NP_456628.1 or STY2289 or STY4661 | -
xylose isomerase | aldehydo-D-xylose ⇌ D-xylulose | cytosol | 5.3.1.5 | STY4137 or (STY4417 or NP_458519.1) | -
3-Dehydro-L-gulonate:NAD+ 2-oxidoreductase | 3-dehydro-L-gulonate + NADP+ ⇌ (4R,5S)-4,5,6-trihydroxy-2,3-dioxohexanoate + H+ + NADPH | cytosol | 1.1.1.130 | STY4130 or STY4130 | -
2,3 dioxo-L-gulonate reductase | (4R,5S)-4,5,6-trihydroxy-2,3-dioxohexanoate + H+ + NADH → 3-dehydro-L-gulonate + NAD+ | cytosol | 1.1.1.- | STY4130 or STY4130 | -

Genes: STY4130, STY3494, STY3163, NP_454714.1, NP_457411.1, STY0119, STY2293, NP_456065.1, STY2317, STY1655, STY4191, NP_457412.1, STY3162, STY1326, NP_457765.1, NP_456668.1, NP_457532.1, STY3308, STY4742, STY3112, STY2257, NP_457531.1, STY1553, STY3307, NP_455972.1, STY3306, NP_458437.1, STY4927, 220341.7.4408_38.peg, 220341.7.4844_37.peg, STY0118, NP_454713.1, STY3826, NP_458003.1, STY2291, NP_456630.1, NP_456628.1, STY2289, STY4661, STY4137, STY4417, NP_458519.1

Subsystem: Pentose and glucuronate interconversions